Glycine, serine and threonine metabolism in an organism or community that the file does not name
Subsystem of agita_genomic (mishakula-group/Dechloromonas_agitata_GSM), a genome-scale metabolic model of an organism or community that the file does not name. It holds 11 reactions and 11 genes.
The model file names no subsystems; reactions are grouped by the subsystem or pathway that their identifiers have in BiGG, VMH, KEGG or MetaCyc, so a group may be only a fragment of its pathway.

1. D-Glycerate:NAD+ 2-oxidoreductase, EC 1.1.1.81
   Glycerate0 [agitata_c] + NAD0 [agitata_c] + 0.01 agitata_GLYCDH_1_agitata_c upper bound [fraction_reaction] <-> H+0 [agitata_c] + Hydroxypyruvate0 [agitata_c] + NADH0 [agitata_c] + 0.01 agitata_GLYCDH_1_agitata_c lower bound [fraction_reaction]
   Genes: agitata_NZ_KI912532_1_240290_239343

2. glycine:lipoylprotein oxidoreductase (decarboxylating and acceptor-aminomethylating), EC 1.4.4.2
   Glycine0 [agitata_c] + H+0 [agitata_c] + Lipoylprotein0 [agitata_c] + 0.01 agitata_GCCa_agitata_c upper bound [fraction_reaction] <-> S-Aminomethyldihydrolipoylprotein0 [agitata_c] + CO20 [agitata_c] + 0.01 agitata_GCCa_agitata_c lower bound [fraction_reaction]
   Genes: agitata_NZ_KI912532_1_2403651_2400784

3. L-serine hydro-lyase (adding hydrogen sulfide, L-cysteine-forming), EC 4.2.1.22, 4.2.1.21
   H2S0 [agitata_c] + H+0 [agitata_c] + L-Serine0 [agitata_c] + 0.01 agitata_CYS_agitata_c upper bound [fraction_reaction] <-> L-Cysteine0 [agitata_c] + H2O0 [agitata_c] + 0.01 agitata_CYS_agitata_c lower bound [fraction_reaction]

4. O-phospho-L-serine phosphohydrolase, EC 3.1.3.3
   H2O0 [agitata_c] + phosphoserine0 [agitata_c] + 0.01 agitata_PSP_agitata_c upper bound [fraction_reaction] -> Phosphate0 [agitata_c] + L-Serine0 [agitata_c]
   Genes: agitata_NZ_KI912532_1_2511929_2511279

5. serine racemase, EC 5.1.1.10, 5.1.1.1
   L-Serine0 [agitata_c] + 0.01 agitata_SERR_agitata_c upper bound [fraction_reaction] <-> D-Serine0 [agitata_c] + 0.01 agitata_SERR_agitata_c lower bound [fraction_reaction]
   Genes: agitata_NZ_KI912532_1_2564372_2565454

6. L-Serine hydro-lyase, EC 4.3.1.17, 4.2.1.13
   L-Serine0 [agitata_c] + 0.01 agitata_SERHL_agitata_c upper bound [fraction_reaction] <-> Dehydroalanine0 [agitata_c] + H2O0 [agitata_c] + 0.01 agitata_SERHL_agitata_c lower bound [fraction_reaction]
   Genes: agitata_NZ_KI912532_1_993246_991717

7. 2-Aminoacrylate aminohydrolase, EC 4.3.1.17, 4.2.1.13
   Dehydroalanine0 [agitata_c] + H2O0 [agitata_c] + 0.01 agitata__2AMACHYD_agitata_c upper bound [fraction_reaction] -> NH30 [agitata_c] + Pyruvate0 [agitata_c]
   Genes: agitata_NZ_KI912532_1_993246_991717

8. L-cystathionine cysteine-lyase (deaminating; 2-oxobutanoate-forming), EC 4.4.1.1, 4.2.1.15
   Cystathionine0 [agitata_c] + H2O0 [agitata_c] + 0.01 agitata_rxn00742_agitata_c0_agitata_c upper bound [fraction_reaction] -> 2-Oxobutyrate0 [agitata_c] + L-Cysteine0 [agitata_c] + NH30 [agitata_c]
   Genes: agitata_NZ_KI912532_1_3148521_3149789 or agitata_NZ_KI912532_1_89936_88902

9. p-cumic alcohol:NAD+ oxidoreductase, EC 1.2.1.8
   Betaine aldehyde0 + H2O0 + NAD0 -> BET0 + 2 H+0 + NADH0  (agitata_c)
   Genes: agitata_NZ_KI912532_1_1338042_1336603 or agitata_NZ_KI912532_1_1972421_1970919 Closed in the default model.

10. CDP-diacylglycerol:L-serine 3-phosphatidyltransferase, EC 2.7.8.8
   CDP-diacylglycerol0 [agitata_c] + L-Serine0 [agitata_c] + 0.01 agitata_rxn06044_agitata_c0_agitata_c upper bound [fraction_reaction] -> CMP0 [agitata_c] + 2 H+0 [agitata_c] + ps_BS0 [agitata_c]

11. 3-Phosphoserine:2-oxoglutarate aminotransferase, EC 2.6.1.52
   2-Oxoglutarate0 [agitata_c] + phosphoserine0 [agitata_c] + 0.01 agitata_PSAT_agitata_c upper bound [fraction_reaction] <-> 3-Phosphonooxypyruvate0 [agitata_c] + L-Glutamate0 [agitata_c] + 0.01 agitata_PSAT_agitata_c lower bound [fraction_reaction]
   Genes: agitata_NZ_KI912532_1_2003982_2005028 or agitata_NZ_KI912532_1_3333794_3332721

Genes: agitata_NZ_KI912532_1_2511929_2511279, agitata_NZ_KI912532_1_2564372_2565454, agitata_NZ_KI912532_1_993246_991717, agitata_NZ_KI912532_1_3148521_3149789, agitata_NZ_KI912532_1_89936_88902, agitata_NZ_KI912532_1_240290_239343, agitata_NZ_KI912532_1_1338042_1336603, agitata_NZ_KI912532_1_1972421_1970919, agitata_NZ_KI912532_1_2003982_2005028, agitata_NZ_KI912532_1_3333794_3332721, agitata_NZ_KI912532_1_2403651_2400784